A KEGG organism pathway
Organism: Lawsonia intracellularis PHE/MN1-00 (Prokaryotes > Bacteria > Thermodesulfobacteriota > Lawsonia)
Genes are placed on KEGG's reference pathway by orthology. The organism may not use every step.

Reaction sequence 1
(1) GTP => Formamidopyrimidine nucleoside triphosphate. GTP + H2O <=> Formamidopyrimidine nucleoside triphosphate (R00428, EC 3.5.4.16). Catalysed by GTP cyclohydrolase IB: LI1091.
(2) Formamidopyrimidine nucleoside triphosphate => 2,5-Diaminopyrimidine nucleoside triphosphate. Formamidopyrimidine nucleoside triphosphate + H2O <=> 2,5-Diaminopyrimidine nucleoside triphosphate + Formate (R05046, EC 3.5.4.16). Catalysed by GTP cyclohydrolase IB: LI1091.
(3) 2,5-Diaminopyrimidine nucleoside triphosphate <=> 2,5-Diamino-6-(5'-triphosphoryl-3',4'-trihydroxy-2'-oxopentyl)-amino-4-oxopyrimidine (R05048, EC 3.5.4.16). Catalysed by GTP cyclohydrolase IB: LI1091.
(4) 2,5-Diamino-6-(5'-triphosphoryl-3',4'-trihydroxy-2'-oxopentyl)-amino-4-oxopyrimidine => 7,8-Dihydroneopterin 3'-triphosphate. 7,8-Dihydroneopterin 3'-triphosphate + H2O <=> 2,5-Diamino-6-(5'-triphosphoryl-3',4'-trihydroxy-2'-oxopentyl)-amino-4-oxopyrimidine (R04639, EC 3.5.4.16). Catalysed by GTP cyclohydrolase IB: LI1091.
(5) 7,8-Dihydroneopterin 3'-triphosphate => 6-Carboxy-5,6,7,8-tetrahydropterin. 7,8-Dihydroneopterin 3'-triphosphate + H2O <=> 6-Carboxy-5,6,7,8-tetrahydropterin + Acetaldehyde + Triphosphate (R09959, EC 4.1.2.50). Catalysed by 6-pyruvoyltetrahydropterin/6-carboxytetrahydropterin synthase: LI0258.
(6) 6-Carboxy-5,6,7,8-tetrahydropterin => 7-Carboxy-7-carbaguanine. 6-Carboxy-5,6,7,8-tetrahydropterin <=> 7-Carboxy-7-carbaguanine + Ammonia (R10002, EC 4.3.99.3). Catalysed by 7-carboxy-7-deazaguanine synthase: LI0799.
(7) 7-Carboxy-7-carbaguanine => 7-Cyano-7-carbaguanine. 2 ATP + Ammonia + 7-Carboxy-7-carbaguanine <=> 2 AMP + 2 Diphosphate + 7-Cyano-7-carbaguanine (R09978, EC 6.3.4.20). Catalysed by 7-cyano-7-deazaguanine synthase: LI0800.
(8) 7-Cyano-7-carbaguanine => 7-Aminomethyl-7-carbaguanine. 7-Aminomethyl-7-carbaguanine + 2 NADP+ <=> 7-Cyano-7-carbaguanine + 2 NADPH + 2 H+ (R07605, EC 1.7.1.13). Catalysed by 7-cyano-7-deazaguanine reductase: folE (LI0089).

Further reactions
  6-(Hydroxymethyl)-7,8-dihydropterin => 6-Hydroxymethyl-7,8-dihydropterin diphosphate. ATP + 6-(Hydroxymethyl)-7,8-dihydropterin <=> AMP + 6-Hydroxymethyl-7,8-dihydropterin diphosphate (R03503, EC 2.7.6.3). Catalysed by 2-amino-4-hydroxy-6-hydroxymethyldihydropteridine diphosphokinase: folk (LI0240).
  6-(Hydroxymethyl)-7,8-dihydropterin => Dihydropteroate. 6-(Hydroxymethyl)-7,8-dihydropterin + 4-Aminobenzoate <=> Dihydropteroate + H2O (R03066, EC 2.5.1.15). Catalysed by dihydropteroate synthase: folP (LI0189).
  6-Hydroxymethyl-7,8-dihydropterin diphosphate => Dihydropteroate. 6-Hydroxymethyl-7,8-dihydropterin diphosphate + 4-Aminobenzoate <=> Diphosphate + Dihydropteroate (R03067, EC 2.5.1.15). Catalysed by dihydropteroate synthase: folP.
  Dihydropteroate => Dihydrofolate. ATP + Dihydropteroate + L-Glutamate <=> ADP + Orthophosphate + Dihydrofolate (R02237, EC 6.3.2.12, 6.3.2.17). Catalysed by dihydrofolate synthase / folylpolyglutamate synthase: folC (LI0131).
  GTP => 2,5-Diamino-6-(5-phospho-D-ribosylamino)pyrimidin-4(3H)-one. GTP + 4 H2O <=> Formate + 2,5-Diamino-6-(5-phospho-D-ribosylamino)pyrimidin-4(3H)-one + 2 Orthophosphate (R00425, EC 3.5.4.25). Catalysed by 3,4-dihydroxy 2-butanone 4-phosphate synthase / GTP cyclohydrolase II: ribA (LI0155).
  7,8-Dihydroneopterin 3'-triphosphate => 6-Pyruvoyltetrahydropterin. 7,8-Dihydroneopterin 3'-triphosphate <=> 6-Pyruvoyltetrahydropterin + Triphosphate (R04286, EC 4.2.3.12). Catalysed by 6-pyruvoyltetrahydropterin/6-carboxytetrahydropterin synthase: LI0258.
  Tetrahydrofolate <=> THF-L-glutamate. ATP + Tetrahydrofolate + L-Glutamate <=> ADP + Orthophosphate + THF-L-glutamate (R00942, EC 6.3.2.17). Catalysed by dihydrofolate synthase / folylpolyglutamate synthase: folC.
  THF-polyglutamate <=> THF-polyglutamate. ATP + THF-polyglutamate(n) + L-Glutamate <=> ADP + Orthophosphate + THF-polyglutamate(n+1) (R04241, EC 6.3.2.17). Catalysed by dihydrofolate synthase / folylpolyglutamate synthase: folC.

This pathway is Folate biosynthesis - Lawsonia intracellularis PHE/MN1-00.
KEGG pathway lip00790
Class: Metabolism > Metabolism of cofactors and vitamins

Modules complete in this genome
  PreQ1 biosynthesis, GTP => 7-Aminomethyl-7-deazaguanine (M00988)
